KBase model GCF_000024845.1: beta-Alanine metabolism
Organism: Rhodothermus marinus DSM 4252
5 reactions and 5 genes.
The model file names no subsystems; reactions are grouped by the subsystem or pathway that their identifiers have in BiGG, VMH, KEGG or MetaCyc, so a group may be only a fragment of its pathway.

1. 3-Oxopropanoate:NAD+ oxidoreductase (decarboxylating, CoA-acetylating) (rxn00501_c0), EC 1.2.1.18, 1.2.1.27
   NAD + CoA + 3-Oxopropanoate <-> NADH + CO2 + Acetyl-CoA  (cytosol)
   Genes: RMAR_RS02475
   KEGG R00705

2. 3-Hydroxypropionyl-CoA hydro-lyase (rxn02181_c0), EC 4.2.1.116, 4.2.1.17
   3-Hydroxypropanoyl-CoA <-> H2O + Acrylyl-CoA  (cytosol)
   Genes: RMAR_RS10995
   KEGG R03045

3. L-aspartate 1-carboxy-lyase (beta-alanine-forming) (rxn00346_c0), EC 4.1.1.11, 4.1.1.15
   L-Aspartate + H+ -> CO2 + beta-Alanine  (cytosol)
   Genes: RMAR_RS03760
   KEGG R00489

4. 3-aminopropanal:NAD+ oxidoreductase (rxn00653_c0), EC 1.2.1.-, 1.2.1.19, 1.2.1.3
   NADH + 2 H+ + beta-Alanine <-> H2O + NAD + 3-Aminopropanal  (cytosol)
   Genes: RMAR_RS04100
   KEGG R00904

5. (R)-Pantoate:beta-alanine ligase (AMP-forming) (rxn01791_c0), EC 6.3.2.1
   ATP + beta-Alanine + Pantoate -> PPi + AMP + 2 H+ + PAN  (cytosol)
   Genes: RMAR_RS03755
   KEGG R02473